Pathway: Viral life cycle - HIV-1 - Streptococcus pneumoniae R6 (avirulent serotype 2)
KEGG pathway spr03250
Organism: Streptococcus pneumoniae R6 (avirulent serotype 2) (Prokaryotes > Bacteria > Bacilli > Streptococcus)
Genes are placed on KEGG's reference pathway by orthology. The organism may not use every step.
Class: Genetic Information Processing > Information processing in viruses

Genes
  ppiA (spr0679): Peptidyl-prolyl cis-trans isomerase [K03767; EC 5.2.1.8]
